MIT1002_union_SEED_model (C-CoMP-STC/GEM-mit1002): Reactions with no subsystem (part 1 of 4)
Organism: Alteromonas macleodii
643 reactions and 515 genes.

reaction | equation | compartment | EC | gene rule | PMID
quinone reductase | NADPH + H+ + Ubiquinone-8 -> NADP + Ubiquinol-8 | cytosol_0 | 1.6.5.2, 1.6.99.6 | MIT1002_02214 or MIT1002_01564 or MIT1002_01209 | -
citrate hydroxymutase | Citrate -> Isocitrate | cytosol_0 | 4.2.1.3 | MIT1002_00768 or MIT1002_00380 or MIT1002_00774 | -
succinate dehyrdogenase | FADH2 + Ubiquinone-8 -> FAD + H+ + Ubiquinol-8 | cytosol_0 | - | MIT1002_01944 or MIT1002_01947 or MIT1002_01945 or MIT1002_01946 | -
D glucose 6 phosphate aldose ketose isomerase | D-glucose-6-phosphate <-> D-fructose-6-phosphate | cytosol_0 | 5.3.1.9 | MIT1002_03081 | -
ITP:D-fructose-6-phosphate 1-phosphotransferase | ITP + D-fructose-6-phosphate <-> H+ + IDP + D-fructose-1,6-bisphosphate | cytosol_0 | 2.7.1.11 | MIT1002_01991 | -
ITP:Sedoheptulose 7-phosphate 1-phosphotransferase | ITP + Sedoheptulose7-phosphate <-> H+ + IDP + Sedoheptulose 1,7-bisphosphate | cytosol_0 | 2.7.1.11 | MIT1002_01991 | -
ITP pyruvate 2 O phosphotransferase | Pyruvate + ITP <-> Phosphoenolpyruvate + H+ + IDP | cytosol_0 | 2.7.1.40 | MIT1002_02409 | -
Phosphoenolpyruvate:protein-L-histidine N-pros-phosphotransferase | Phosphoenolpyruvate + Protein histidine <-> Pyruvate + Protein N-pros-phosphohistidine | cytosol_0 | 2.7.3.9 | MIT1002_00648 | -
2-Acetolactate pyruvate-lyase (carboxylating) | TPP + ALCTT <-> Pyruvate + 2-Hydroxyethyl-ThPP | cytosol_0 | 2.2.1.6 | MIT1002_03780 or MIT1002_00503 or MIT1002_00504 | -
UTP pyruvate 2 O phosphotransferase | Pyruvate + UTP -> UDP + Phosphoenolpyruvate + H+ | cytosol_0 | 2.7.1.40 | MIT1002_02409 | -
pyruvate dihydrolipoyllysine residue acetyltransferase lipoyllysine 2 oxidoreductase decarboxylating acceptor acetylating | Pyruvate + H+ + Lipoamide -> CO2 + S-Acetyldihydrolipoamide | cytosol_0 | 1.2.4.1 | MIT1002_03003 or MIT1002_02012 | -
methyisocitrate lyase, mitochondrial | 2-Methylcitrate <-> Pyruvate + Succinate | cytosol_0 | 4.1.3.30 | MIT1002_03129 | -
RS-CH2-CH(NH3+)COO- thiol-lyase (deaminating) | H2O + H+ + S-Aryl-L-cysteine <-> NH3 + Pyruvate + RSH | cytosol_0 | 4.4.1.13 | MIT1002_02156 or MIT1002_03179 | -
CTP pyruvate 2 O phosphotransferase | Pyruvate + CTP -> Phosphoenolpyruvate + H+ + CDP | cytosol_0 | 2.7.1.40 | MIT1002_02409 | -
4-oxalcitromalate aldolase | 4-oxalcitromalate <-> Pyruvate + Oxaloacetate | cytosol_0 | 4.1.3.17 | MIT1002_03744 | -
3-Acylpyruvate acylhydrolase | H2O + 3-Acylpyruvate <-> Pyruvate + Carboxylic acid + H+ | cytosol_0 | 3.7.1.5 | MIT1002_02096 | -
(S)-2-Acetolactate pyruvate-lyase (carboxylating) | TPP + (2S)-2-hydroxy-2-methyl-3-oxobutanoate <-> Pyruvate + 2-Hydroxyethyl-ThPP | cytosol_0 | 2.2.1.6 | MIT1002_00503 or MIT1002_03780 or MIT1002_00504 | -
(S)-2-Aceto-2-hydroxybutanoate pyruvate-lyase (carboxylating) | 2-Oxobutyrate + 2-Hydroxyethyl-ThPP <-> TPP + 2-Aceto-2-hydroxybutanoate | cytosol_0 | 2.2.1.6 | MIT1002_00504 or MIT1002_00503 or MIT1002_03780 | -
alpha,beta-Dihydroxyethyl-TPP:formaldehyde glycolaldehydetransferase | Formaldehyde + 2-(1,2-Dihydroxyethyl)-TPP <-> TPP + Glycerone | cytosol_0 | 2.2.1.3 | MIT1002_02693 | -
D Sedoheptulose 7 phosphate thiamin diphosphate glycolaldehydetransferase | TPP + Sedoheptulose7-phosphate <-> ribose-5-phosphate + 2-(1,2-Dihydroxyethyl)-TPP | cytosol_0 | 2.2.1.1 | MIT1002_00861 | -
ATP:D-ribose-5-phosphate 1-phosphotransferase | ATP + H+ + ribose-5-phosphate -> ADP + Ribose 1,5-bisphosphate | cytosol_0 | 2.7.1.18 | MIT1002_02889 | -
D xylulose 5 phosphate thiamin diphosphate glycolaldehydetransferase | TPP + D-Xylulose5-phosphate <-> Glyceraldehyde3-phosphate + 2-(1,2-Dihydroxyethyl)-TPP | cytosol_0 | 2.2.1.1, 2.2.1.3 | MIT1002_02693 or MIT1002_00861 | -
GramNegativeBiomass auto biomass | 0.00280616 S-Adenosyl-L-methionine + 0.127801 L-Methionine + 0.135407 GTP + 0.00280616 Heme + 0.0311453 Stearoylcardiolipin (B. subtilis) + 0.0792636 L-Histidine + 0.00280616 UDP-N-acetylglucosamine + Protein biosynthesis + 0.200831 L-Aspartate + 0.179456 L-Serine + 0.00280616 Cl- + 0.00280616 Mg + 0.200831 L-Asparagine + 0.00280616 Siroheme + 0.0177519 TTP + 0.00280616 Putrescine + 0.00280616 Mn2+ + 0.0311453 phosphatidylethanolamine dioctadecanoyl + 0.0908319 UTP + 0.00280616 GSH + 0.246697 L-Arginine + 0.00280616 TPP + 0.00280616 NADP + 0.0472019 L-Tryptophan + 0.0250106 Peptidoglycan polymer (n subunits) + 0.00280616 K+ + 0.0311453 Phosphatidylglycerol dioctadecanoyl + 0.50987 Glycine + 0.00280616 CoA + 0.00280616 Zn2+ + 0.00280616 Tetrahydrofolate + 40.1102 ATP + 0.00280616 Co2+ + 0.120677 L-Tyrosine + 0.00280616 Pyridoxal phosphate + 0.00280616 2-Demethylmenaquinone 8 + 0.285438 L-Lysine + 0.0250106 core oligosaccharide lipid A + 0.00280616 10-Formyltetrahydrofolate + 0.0761465 L-Cysteine + 0.00280616 Ca2+ + 0.241799 L-Isoleucine + 0.00280616 fe3 + 0.0142912 dCTP + 0.00280616 FAD + 0.427934 L-Alanine + RNA transcription + 0.00280616 Calomide + 0.154519 L-Phenylalanine + 0.0177519 dATP + 0.00280616 BIOT + 0.00280616 NAD + 0.184355 L-Proline + 0.00280616 Riboflavin + 0.352233 L-Valine + 0.219088 L-Glutamate + 0.00280616 FMN + 0.00280616 Fe2+ + 0.00280616 Cu2+ + 0.0841036 CTP + 0.0142912 dGTP + 0.219088 L-Glutamine + 0.00280616 Menaquinone 8 + 0.00280616 Spermidine + 0.211073 L-Threonine + 0.00280616 ACP + 0.0250106 Bactoprenyl diphosphate + 0.00280616 5-Methyltetrahydrofolate + 0.375389 L-Leucine + 0.00280616 Ubiquinone-8 + 35.5403 H2O + DNA replication + 0.00280616 Sulfate -> 0.00280616 apo-ACP + 40 ADP + 0.484604 PPi + Biomass + 0.00280616 Dimethylbenzimidazole + 40 H+ + 39.9972 Phosphate + 0.00280616 Cobinamide + 0.0250106 Peptidoglycan polymer (n-1 subunits) | cytosol_0 | - | - | -
Peptidoglycan subunit synthesis | Undecaprenyl-diphospho-N-acetylmuramoyl--N-acetylglucosamine-L-ala-D-glu-meso-2-6-diaminopimeloyl-D-ala-D-ala + Peptidoglycan polymer (n-1 subunits) <-> Bactoprenyl diphosphate + Peptidoglycan polymer (n subunits) | cytosol_0 | - | MIT1002_00454 or MIT1002_00409 | -
N-Acyl-L-aspartate amidohydrolase | H2O + N-Acyl-L-aspartate <-> L-Aspartate + Carboxylic acid | cytosol_0 | 3.5.1.15 | MIT1002_03015 | -
aminopeptidase | H2O + gly-asp-L <-> Glycine + L-Aspartate | cytosol_0 | 3.4.13.18 | MIT1002_03197 or MIT1002_02454 or MIT1002_01002 or MIT1002_03688 or MIT1002_02028 or MIT1002_03285 | -
Gly-Phe aminopeptidase | H2O + Gly-Phe <-> Glycine + L-Phenylalanine | cytosol_0 | 3.4.11.2 | MIT1002_02028 or MIT1002_03285 or MIT1002_02454 or MIT1002_03197 or MIT1002_03688 or MIT1002_01002 | -
aminopeptidase | H2O + L-alanylglycine <-> Glycine + L-Alanine | cytosol_0 | 3.4.13.18 | MIT1002_02454 or MIT1002_03197 or MIT1002_03688 or MIT1002_01002 or MIT1002_02028 or MIT1002_03285 | -
aminopeptidase (pro-gly) | H2O + H+ + L-Prolinylglycine <-> Glycine + L-Proline | cytosol_0 | 3.4.11.2 | MIT1002_02028 or MIT1002_02454 | -
Gly-Try aminopeptidase | H2O + Gly-Tyr <-> Glycine + L-Tyrosine | cytosol_0 | 3.4.11.2 | MIT1002_03688 or MIT1002_01002 or MIT1002_03197 or MIT1002_02454 or MIT1002_03285 or MIT1002_02028 | -
aminopeptidase | H2O + Gly-Gln <-> Glycine + L-Glutamine | cytosol_0 | 3.4.13.18 | MIT1002_03285 or MIT1002_02028 or MIT1002_01002 or MIT1002_03688 or MIT1002_02454 or MIT1002_03197 | -
Gly-Cys aminopeptidase | H2O + Gly-Cys <-> Glycine + L-Cysteine | cytosol_0 | 3.4.11.2 | MIT1002_03285 or MIT1002_02028 or MIT1002_03688 or MIT1002_01002 or MIT1002_02454 or MIT1002_03197 | -
Acetyl-CoA:glycine C-acetyltransferase | Acetyl-CoA + Glycine -> CoA + 2-Amino-acetoacetate | cytosol_0 | 2.3.1.29 | MIT1002_00063 | -
methionyl aminopeptidase | H2O + gly-glu-L <-> L-Glutamate + Glycine | cytosol_0 | - | MIT1002_02028 or MIT1002_03285 or MIT1002_03197 or MIT1002_02454 or MIT1002_03688 or MIT1002_01002 | -
10-Formyltetrahydrofolate:L-glutamate ligase (ADP-forming) | ATP + L-Glutamate + 10-Formyltetrahydrofolate -> ADP + Phosphate + H+ + 10-Formyl-THF-L-glutamate | cytosol_0 | 6.3.2.12, 6.3.2.17 | MIT1002_02527 | -
gamma glutamyltranspeptidase family protein | H2O + R-S-Glutathione <-> L-Glutamate + R-S-Alanylglycine | cytosol_0 | 2.3.2.2 | MIT1002_00419 | -
D-Lysine:2-oxoglutarate aminotransferase | 2-Oxoglutarate + D-Lysine <-> L-Glutamate + 2-Oxo-6-aminocaproate | cytosol_0 | 2.6.1.21 | MIT1002_02295 | -
methionyl aminopeptidase | H2O + ala-L-glu-L <-> L-Glutamate + L-Alanine | cytosol_0 | - | MIT1002_02028 or MIT1002_03285 or MIT1002_03197 or MIT1002_02454 or MIT1002_01002 or MIT1002_03688 | -
4-Hydroxy-L-glutamate:2-oxoglutarate aminotransferase | 2-Oxoglutarate + 4-Hydroxy-L-glutamate <-> L-Glutamate + 4-Hydroxy-2-oxoglutarate | cytosol_0 | 2.6.1.23 | MIT1002_02156 or MIT1002_02269 | -
gamma glutamyltranspeptidase family protein | L-Glutamate + H+ + L-3-Cyanoalanine -> H2O + CO2 + gamma-Glutamyl-3-aminopropiononitrile | cytosol_0 | 2.3.2.2 | MIT1002_00419 | -
ATP:L-glutamate 1-phosphotransferase | ATP + L-Glutamate + H+ -> ADP + L-Glutamyl 1-phosphate | cytosol_0 | 2.7.2.13 | MIT1002_00863 | -
(S)-4-Amino-5-oxopentanoate:NADP+ 5-oxidoreductase | NADP + Phosphate + L-Glutamate1-semialdehyde <-> NADPH + L-Glutamyl 1-phosphate | cytosol_0 | 1.2.1.41 | MIT1002_01885 | -
N-Acetylmuramoyl-Ala amidohydrolase | H2O + N-Acetylmuramoyl-Ala <-> L-Alanine + N-Acetyl-D-muramoate | cytosol_0 | 3.5.1.28 | MIT1002_03791 or MIT1002_03138 or MIT1002_03006 | -
methionyl aminopeptidase | H2O + ala-L-Thr-L <-> L-Alanine + L-Threonine | cytosol_0 | - | MIT1002_01002 or MIT1002_03688 or MIT1002_03197 or MIT1002_02454 or MIT1002_03285 or MIT1002_02028 | -
aminopeptidase | H2O + Ala-Gln <-> L-Alanine + L-Glutamine | cytosol_0 | 3.4.13.18 | MIT1002_02454 or MIT1002_03197 or MIT1002_01002 or MIT1002_03688 or MIT1002_02028 or MIT1002_03285 | -
N-Acetylmuramoyl-Ala amidohydrolase | H2O + N-Acetylmuramoyl-Ala <-> L-Alanine + N-Acetylmuramate | cytosol_0 | - | MIT1002_03791 or MIT1002_03138 | -
aminopeptidase | H2O + ala-L-asp-L <-> L-Alanine + L-Aspartate | cytosol_0 | 3.4.13.18 | MIT1002_03285 or MIT1002_02028 or MIT1002_03688 or MIT1002_01002 or MIT1002_02454 or MIT1002_03197 | -
aminopeptidase | H2O + Ala-His <-> L-Alanine + L-Histidine | cytosol_0 | 3.4.13.18 | MIT1002_01002 or MIT1002_03688 or MIT1002_03197 or MIT1002_02454 or MIT1002_03285 or MIT1002_02028 | -
methionyl aminopeptidase | H2O + H+ + met-L-ala-L <-> L-Alanine + L-Methionine | cytosol_0 | - | MIT1002_03285 or MIT1002_02028 or MIT1002_03688 or MIT1002_01002 or MIT1002_02454 or MIT1002_03197 | -
Dimethylsulfonioacetate:L-homocysteine S-methyltransferase | Homocysteine + Dimethylsulfonioacetate <-> L-Methionine + H+ + S-Methylthioglycolate | cytosol_0 | 2.1.1.3 | MIT1002_03698 or MIT1002_00237 | -
L methionine thioredoxin disulfide S oxidoreductase L methionine R S oxide forming | H2O + L-Methionine + trdox <-> trdrd + L-Methionine (R)-S-oxide | cytosol_0 | 1.8.4.14 | MIT1002_02022 | -
O3 acetyl L serine thiosulfate 2 amino 2 carboxyethyltransferase reducing L cysteine forming | H2S2O3 + O-Acetyl-L-serine + trdrd -> Acetate + H+ + Sulfite + L-Cysteine + trdox | cytosol_0 | 2.5.1.47, 2.5.1.49 | MIT1002_02266 or MIT1002_01201 or MIT1002_02237 | -
O3-Acetyl-L-serine acetate-lyase (adding 3,4-dihydroxypyridin-1-yl) | O-Acetyl-L-serine + 3,4-Dihydroxypyridine <-> Acetate + 2 H+ + 3-(3,4-Dihydroxypyridin-1-yl)-L-alanine | cytosol_0 | 2.5.1.52 | MIT1002_01073 | -
Cysteine Synthase | H2S + O-Acetyl-L-serine <-> Acetate + Cysteine | cytosol_0 | 2.5.1.47 | MIT1002_01201 or MIT1002_02237 | -
Cysteine hydrogen-sulfide-lyase (adding HCN) | HCN + Cysteine <-> H+ + H2S + L-3-Cyanoalanine | cytosol_0 | 4.4.1.9 | MIT1002_01715 or MIT1002_03774 | -
L-homocysteine hydrogen-sulfide-lyase | Homocysteine <-> H+ + H2S + 2-Aminobut-2-enoate | cytosol_0 | 4.4.1.2 | MIT1002_02349 | -
2-Aminobut-2-enoate aminohydrolase (spontaneous) | H2O + 2-Aminobut-2-enoate <-> NH3 + 2-Oxobutyrate | cytosol_0 | 4.4.1.1, 4.4.1.11, 4.4.1.2 | MIT1002_02349 or MIT1002_02266 or MIT1002_03102 | -
phosphoadenylyl-sulfate reductase (glutaredoxin) | 3-phosphoadenylylsulfate + glutaredoxin (reduced) <-> Adenosine 3-5-bisphosphate + H+ + Sulfite + glutaredoxin (oxidized) | cytosol_0 | 1.8.4.8 | MIT1002_00487 or MIT1002_03378 | -
Adenosine 3 5 bisphosphate 3 phosphohydrolase | H2O + Adenosine 3-5-bisphosphate -> Phosphate + AMP | cytosol_0 | 3.1.3.7 | MIT1002_01272 or MIT1002_03993 or MIT1002_01431 | -
ribonucleoside-diphosphate reductase (UDP) (glutaredoxin) | UDP + glutaredoxin (reduced) <-> H2O + dUDP + glutaredoxin (oxidized) | cytosol_0 | - | MIT1002_00487 | -
ribonucleoside-diphosphate reductase (GDP) (glutaredoxin) | GDP + glutaredoxin (reduced) <-> H2O + dGDP + glutaredoxin (oxidized) | cytosol_0 | - | MIT1002_00487 | -
NAD kinase (dGTP) | NAD + dGTP <-> NADP + H+ + dGDP | cytosol_0 | 2.7.1.23 | MIT1002_01445 | -
thiazole phosphate synthesis | ATP + L-Tyrosine + L-Cysteine + 1-deoxy-D-xylulose5-phosphate -> H2O + CO2 + PPi + AMP + L-Alanine + 2 H+ + 4-Methyl-5--2-phosphoethyl-thiazole + 4-Hydroxy-benzylalcohol | cytosol_0 | - | MIT1002_00094 or MIT1002_02801 | -
peptide L methionine thioredoxin disulfide S oxidoreductase L methionine S S oxide forming | H2O + trdox + Peptide-L-methionine <-> trdrd + Peptide-L-methionine (S)-S-oxide | cytosol_0 | 1.8.4.11 | MIT1002_03071 or MIT1002_03429 | -
AMP sulfite thioredoxin disulfide oxidoreductaseadenosine 5 phosphosulfate forming | APS + trdrd -> AMP + H+ + Sulfite + trdox | cytosol_0 | 1.8.4.10 | MIT1002_03378 | -
peptide-methionine:thioredoxin-disulfide S-oxidoreductase | H2O + trdox + Peptide-L-methionine <-> trdrd + Peptide-L-methionine (R)-S-oxide | cytosol_0 | 1.8.4.12 | MIT1002_02396 | -
L-methionine:thioredoxin-disulfide S-oxidoreductase | H2O + L-Methionine + trdox <-> trdrd + L-Methionine (S)-S-oxide | cytosol_0 | 1.8.4.11, 1.8.4.13 | MIT1002_03429 or MIT1002_03071 | -
2 Deoxyribonucleoside diphosphate oxidized thioredoxin 2 oxidoreductase | H2O + 2'-Deoxyribonucleoside diphosphate + trdox <-> trdrd + Ribonucleoside diphosphate | cytosol_0 | 1.17.4.1 | MIT1002_02196 or MIT1002_02195 | -
hydrogen peroxide reductase (thioredoxin) | H2O2 + trdrd -> 2 H2O + trdox | cytosol_0 | 1.11.1.- | MIT1002_00516 or MIT1002_00529 or MIT1002_01306 or MIT1002_02212 | -
aminopeptidase | H2O + Gly-Met <-> Glycine + L-Methionine | cytosol_0 | 3.4.13.18 | MIT1002_03285 or MIT1002_02028 or MIT1002_03688 or MIT1002_01002 or MIT1002_03197 or MIT1002_02454 | -
Gly-Leu aminopeptidase | H2O + Gly-Leu <-> Glycine + L-Leucine | cytosol_0 | 3.4.11.2 | MIT1002_02028 or MIT1002_03285 or MIT1002_02454 or MIT1002_03197 or MIT1002_03688 or MIT1002_01002 | -
Guanidinoacetate amidohydrolase | H2O + Glycocyamine <-> Glycine + Urea | cytosol_0 | 3.5.3.2 | MIT1002_01704 | -
glycine:NAD+ oxidoreductase (deaminating) | H2O + NAD + Glycine <-> NADH + NH3 + Glyoxalate + H+ | cytosol_0 | 1.4.1.1, 1.4.1.10 | MIT1002_02183 | -
aldehyde dehydrogenase (glyoxylate, NAD) | H2O + NAD + Glyoxalate <-> NADH + 2 H+ + Oxalate | cytosol_0 | - | MIT1002_03321 or MIT1002_00534 | -
RXN-13329 | NH3 + Glyoxalate -> H2O + Iminoglycine | cytosol_0 | - | unknown gene | -
Glycodeoxycholate amidohydrolase | H2O + Glycodeoxycholate <-> Glycine + Deoxycholate | cytosol_0 | 3.5.1.24 | MIT1002_03138 or MIT1002_03791 | -
methionyl aminopeptidase | H2O + gly-asn-L <-> Glycine + L-Asparagine | cytosol_0 | - | MIT1002_02028 or MIT1002_03285 or MIT1002_02454 or MIT1002_03197 or MIT1002_01002 or MIT1002_03688 | -
Taurodeoxycholate amidohydrolase | H2O + Taurodeoxycholate <-> Taurine + Deoxycholate | cytosol_0 | 3.5.1.24 | MIT1002_03791 or MIT1002_03138 | -
L-Histidinol:NAD+ oxidoreductase | H2O + 2 NAD + L-Histidinol <-> 2 NADH + 3 H+ + L-Histidine | cytosol_0 | 1.1.1.23 | MIT1002_02633 | -
L-Glutamine:D-glutamyl-peptide 5-glutamyltransferase | L-Glutamine + D-Glutamyl-peptide <-> NH3 + 5-L-Glutamyl-D-glutamyl-peptide | cytosol_0 | 2.3.2.1 | MIT1002_01530 | -
rxn45276_c0 | NAD + L-Threonine <-> NADH + CO2 + Aminoacetone | cytosol_0 | 1.1.1.103 | MIT1002_02958 or MIT1002_00064 or MIT1002_01689 | -
proline oxidase | L-Proline + Ubiquinone-8 -> H+ + 1-Pyrroline-5-carboxylate + Ubiquinol-8 | cytosol_0 | 1.5.1.2 | MIT1002_03062 | -
L phenylalanine tetrahydrobiopterin oxygen oxidoreductase4 hydroxylating | O2 + L-Phenylalanine + Tetrahydrobiopterin -> L-Tyrosine + 4a-Hydroxytetrahydrobiopterin | cytosol_0 | 1.14.16.1 | MIT1002_01146 | -
4a-hydroxytetrahydrobiopterin hydro-lyase | 4a-Hydroxytetrahydrobiopterin <-> H2O + Dihydrobiopterin | cytosol_0 | 4.2.1.96 | MIT1002_01763 | -
Monocarboxylic acid amide amidohydrolase | H2O + Monocarboxylic acid amide <-> NH3 + Carboxylic acid | cytosol_0 | 3.5.1.4 | MIT1002_03954 | -
Acylcholine acylhydrolase | H2O + Acylcholine <-> Carboxylic acid + H+ + Choline | cytosol_0 | 3.1.1.8 | MIT1002_03726 | -
N-Acyl-L-amino-acid amidohydrolase | H2O + N-Acyl-L-amino acid <-> Carboxylic acid + H+ + L-Amino acid | cytosol_0 | 3.5.1.14 | MIT1002_02753 or MIT1002_01545 | -
phosphatidylcholine acylhydrolase | 2 H2O + Lecithin <-> 2 Carboxylic acid + 2 H+ + Glycerophosphocholine | cytosol_0 | 3.1.1.5 | MIT1002_00479 | -
Steryl-ester acylhydrolase | H2O + Steryl ester <-> Carboxylic acid + H+ + Sterol | cytosol_0 | 3.1.1.13 | MIT1002_02921 or MIT1002_01790 | -
O-Acylcarnitine acylhydrolase | H2O + O-Acylcarnitine <-> Carboxylic acid + H+ + Carnitine | cytosol_0 | 3.1.1.28 | MIT1002_02406 | -
2-Acyl-sn-glycero-3-phosphocholine acylhydrolase | Carboxylic acid + H+ + Glycerophosphocholine <-> H2O + 3-Lysolecithin | cytosol_0 | 3.1.1.5 | MIT1002_00479 | -
Lysolecithin 2,3-acylmutase | 3-Lysolecithin <-> 2-Lysolecithin | cytosol_0 | 5.4.1.1 | MIT1002_01867 | -
Carboxylic-ester hydrolase | H2O + Carboxylic ester <-> Carboxylic acid + Alcohol + H+ | cytosol_0 | 3.1.1.1 | MIT1002_00104 | -
rxn07056 | H2O + Amide <-> NH3 + Carboxylic acid | cytosol_0 | 3.5.1.1, 3.5.1.12, 3.5.1.19 | MIT1002_01844 or MIT1002_00934 or MIT1002_00954 or MIT1002_00652 or MIT1002_02828 | -
N-Acyl-D-aspartate amidohydrolase | H2O + N-Acyl-D-aspartate <-> Carboxylic acid + D-Aspartate | cytosol_0 | 3.5.1.83 | MIT1002_01591 | -
thiol-containing-reductant:hydroperoxide oxidoreductase | 2 RSH + ROOH <-> H2O + Alcohol + R-S-S-R | cytosol_0 | 1.11.1.15 | MIT1002_02209 or MIT1002_03070 or MIT1002_01241 or MIT1002_02948 or MIT1002_02147 or MIT1002_00113 or MIT1002_02263 or MIT1002_00891 or MIT1002_03043 or MIT1002_01784 | -
Glycerophosphodiester glycerophosphohydrolase | H2O + Glycerophosphodiester <-> Alcohol + H+ + Glycerol-3-phosphate | cytosol_0 | 3.1.4.46 | MIT1002_00492 or MIT1002_01244 | -
glycerol-3-phosphate dehydrogenase (menaquinone-8) | Glycerol-3-phosphate + Menaquinone 8 -> Glycerone-phosphate + Menaquinol 8 | cytosol_0 | 1.1.99.5 | MIT1002_00200 | -
Glycerone phosphate phosphohydrolase (alkaline optimum) | H2O + Glycerone-phosphate -> Phosphate + Glycerone | cytosol_0 | 3.1.3.1, 3.1.3.2 | MIT1002_03051 or MIT1002_02829 or MIT1002_02422 or MIT1002_03607 or MIT1002_00601 | -
fumarate reductase | Fumarate + Menaquinol 8 <-> Succinate + Menaquinone 8 | cytosol_0 | 1.3.99.1 | MIT1002_01946 or MIT1002_01945 or MIT1002_01947 or MIT1002_01944 | -
Succinic dehydrogenase | Succinate + Ubiquinone-6 <-> Fumarate + Ubiquinol-6 | cytosol_0 | 1.3.5.1 | MIT1002_01946 or MIT1002_01947 | -
fumarate reductase | Succinate + 2-Demethylmenaquinone 8 -> Fumarate + 2-Demethylmenaquinol 8 | cytosol_0 | 1.3.99.1 | MIT1002_01946 or MIT1002_01945 or MIT1002_01947 or MIT1002_01944 | -
NADH dehydrogenase (menaquinone-8 & 0 protons) | NADH + H+ + Menaquinone 8 -> NAD + Menaquinol 8 | cytosol_0 | 1.6.5.3 | MIT1002_03885 or MIT1002_01785 | -
L-Lactate dehydrogenase (menaquinone) | L-Lactate + Menaquinone 8 -> Pyruvate + Menaquinol 8 | cytosol_0 | 1.1.2.3 | MIT1002_03297 or MIT1002_03330 or MIT1002_03723 | -
1 sn glycero 3 phospho 1D myo inositol glycerophosphohydrolase | H2O + sn-glycero-3-Phospho-1-inositol <-> H+ + Glycerol-3-phosphate + L-Inositol | cytosol_0 | 3.1.4.44, 3.1.4.46 | MIT1002_01244 or MIT1002_00492 | -
isopentadecanoyl-CDPdiacylglycerol:sn-glycerol-3-phosphate 3-phosphatidyltransferase | Glycerol-3-phosphate + CDP-1,2-diisopentadecanoylglycerol <-> CMP + Diisopentadecanoylphosphatidylglycerophosphate | cytosol_0 | 2.7.8.5 | MIT1002_02152 | -
isopentadecanoyl-Phosphatidylglycerophosphate phosphohydrolase | H2O + Diisopentadecanoylphosphatidylglycerophosphate -> Phosphate + H+ + Diisopentadecanoylphosphatidylglycerol | cytosol_0 | 3.1.3.27 | MIT1002_02694 or MIT1002_00163 | -
anteisopentadecanoyl-glycerol-3-phosphate O-acyltransferase | Glycerol-3-phosphate + fa4coa -> CoA + 1-anteisopentadecanoyl-sn-glycerol 3-phosphate | cytosol_0 | 2.3.1.15 | MIT1002_04039 or MIT1002_00740 | -
anteisopentadecanoyl-1-acylglycerol-3-phosphate O-acyltransferase | fa4coa + 1-anteisopentadecanoyl-sn-glycerol 3-phosphate -> CoA + H+ + 1,2-dianteisopentadecanoyl-sn-glycerol 3-phosphate | cytosol_0 | 2.3.1.51 | MIT1002_03188 | -
anteisopentadecanoyl-phosphatidate cytidylyltransferase | CTP + 1,2-dianteisopentadecanoyl-sn-glycerol 3-phosphate -> PPi + H+ + CDP-1,2-dianteisopentadecanoylglycerol | cytosol_0 | 2.7.7.41 | MIT1002_01009 | -
anteisopentadecanoyl-CDPdiacylglycerol-serine O-phosphatidyltransferase | L-Serine + CDP-1,2-dianteisopentadecanoylglycerol -> CMP + 2 H+ + Dianteisopentadecanoylphosphatidylserine | cytosol_0 | 2.7.8.8 | MIT1002_02668 | -
anteisopentadecanoyl-phosphatidylserine decarboxylase | 2 H+ + Dianteisopentadecanoylphosphatidylserine -> CO2 + Dianteisopentadecanoylphosphatidylethanolamine | cytosol_0 | 4.1.1.65 | MIT1002_00494 | -
anteisopentadecanoyl-CDPdiacylglycerol:sn-glycerol-3-phosphate 3-phosphatidyltransferase | Glycerol-3-phosphate + CDP-1,2-dianteisopentadecanoylglycerol <-> CMP + Dianteisopentadecanoylphosphatidylglycerophosphate | cytosol_0 | 2.7.8.5 | MIT1002_02152 | -
anteisopentadecanoyl-Phosphatidylglycerophosphate phosphohydrolase | H2O + Dianteisopentadecanoylphosphatidylglycerophosphate -> Phosphate + H+ + Dianteisopentadecanoylphosphatidylglycerol | cytosol_0 | 3.1.3.27 | MIT1002_00163 or MIT1002_02694 | -
anteisopentadecanoyl-Diacylglycerol kinase | ATP + 1,2-Dianteisopentadecanoyl-sn-glycerol <-> ADP + 1,2-dianteisopentadecanoyl-sn-glycerol 3-phosphate | cytosol_0 | 2.7.1.107 | MIT1002_01877 or MIT1002_02121 or MIT1002_00301 | -
isoheptadecanoyl-glycerol-3-phosphate O-acyltransferase | Glycerol-3-phosphate + fa11coa -> CoA + 1-isoheptadecanoyl-sn-glycerol 3-phosphate | cytosol_0 | 2.3.1.15 | MIT1002_04039 or MIT1002_00740 | -
isoheptadecanoyl-1-acylglycerol-3-phosphate O-acyltransferase | fa11coa + 1-isoheptadecanoyl-sn-glycerol 3-phosphate -> CoA + H+ + 1,2-diisoheptadecanoyl-sn-glycerol 3-phosphate | cytosol_0 | 2.3.1.51 | MIT1002_03188 | -
isoheptadecanoyl-Diacylglycerol kinase | ATP + 1,2-Diisoheptadecanoyl-sn-glycerol <-> ADP + 1,2-diisoheptadecanoyl-sn-glycerol 3-phosphate | cytosol_0 | 2.7.1.107 | MIT1002_02121 or MIT1002_00301 or MIT1002_01877 | -
isoheptadecanoyl-phosphatidate cytidylyltransferase | CTP + 1,2-diisoheptadecanoyl-sn-glycerol 3-phosphate -> PPi + H+ + CDP-1,2-diisoheptadecanoylglycerol | cytosol_0 | 2.7.7.41 | MIT1002_01009 | -
isoheptadecanoyl-CDPdiacylglycerol-serine O-phosphatidyltransferase | L-Serine + CDP-1,2-diisoheptadecanoylglycerol -> CMP + 2 H+ + Diisoheptadecanoylphosphatidylserine | cytosol_0 | 2.7.8.8 | MIT1002_02668 | -
isoheptadecanoyl-phosphatidylserine decarboxylase | 2 H+ + Diisoheptadecanoylphosphatidylserine -> CO2 + Diisoheptadecanoylphosphatidylethanolamine | cytosol_0 | 4.1.1.65 | MIT1002_00494 | -
isoheptadecanoyl-CDPdiacylglycerol:sn-glycerol-3-phosphate 3-phosphatidyltransferase | Glycerol-3-phosphate + CDP-1,2-diisoheptadecanoylglycerol <-> CMP + Diisoheptadecanoylphosphatidylglycerophosphate | cytosol_0 | 2.7.8.5 | MIT1002_02152 | -
isoheptadecanoyl-Phosphatidylglycerophosphate phosphohydrolase | H2O + Diisoheptadecanoylphosphatidylglycerophosphate -> Phosphate + H+ + Diisoheptadecanoylphosphatidylglycerol | cytosol_0 | 3.1.3.27 | MIT1002_02694 or MIT1002_00163 | -
Lysophospholipase L2 (2-acylglycerophosphotidate, n-C12:0) | H2O + 2-dodecanoyl-sn-glycerol 3-phosphate <-> 2 H+ + Glycerol-3-phosphate + ddca | cytosol_0 | 3.1.1.5 | MIT1002_00479 or MIT1002_01302 or MIT1002_03042 | -
Lysophospholipase L1 (2-acylglycerophosphotidate, n-C12:0) (periplasm) | H2O + 1-dodecanoyl-sn-glycerol 3-phosphate <-> H+ + Glycerol-3-phosphate + ddca | cytosol_0 | 3.1.1.5 | MIT1002_03042 or MIT1002_00479 or MIT1002_01302 | -
Lysophospholipase L2 (2-acylglycerophosphotidate, n-C18:1) | H2O + 2-octadec-11-enoyl-sn-glycerol 3-phosphate <-> 2 H+ + Glycerol-3-phosphate + octadecenoate | cytosol_0 | 3.1.1.5 | MIT1002_03042 or MIT1002_00479 or MIT1002_01302 | -
Lysophospholipase L1 (2-acylglycerophosphotidate, n-C18:1) (periplasm) | H2O + 1-octadec-11-enoyl-sn-glycerol 3-phosphate <-> 2 H+ + Glycerol-3-phosphate + octadecenoate | cytosol_0 | 3.1.1.5 | MIT1002_01302 or MIT1002_00479 or MIT1002_03042 | -
Lysophospholipase L1 (2-acylglycerophosphotidate, n-C16:0) (periplasm) | H2O + 1-hexadecanoyl-sn-glycerol 3-phosphate <-> 2 H+ + Glycerol-3-phosphate + Palmitate | cytosol_0 | 3.1.1.5 | MIT1002_03042 or MIT1002_00479 or MIT1002_01302 | -
glycerol-3-phosphate acyltransferase (C18:0) | H+ + Glycerol-3-phosphate + Octadecanoyl-ACP -> ACP + 1-octadecanoyl-sn-glycerol 3-phosphate | cytosol_0 | 2.3.1.15 | MIT1002_04039 or MIT1002_00740 | -
Acyl carrier protein acetyltransferase | CoA + Myristoyl-ACP <-> Myristoyl-CoA + ACP | cytosol_0 | - | MIT1002_01732 | -
myristoyl CoA hydrolase | H2O + Myristoyl-CoA -> CoA + H+ + Myristic acid | cytosol_0 | 3.1.2.2 | MIT1002_02017 or MIT1002_01414 | -
Lysophospholipase L2 (2-acylglycerophosphoethanolamine, n-C14:0) | H2O + 2-Acyl-sn-glycero-3-phosphoethanolamine tetradecanoyl <-> H+ + Glycerophosphoethanolamine + Myristic acid | cytosol_0 | 3.1.1.5 | MIT1002_03042 or MIT1002_00479 or MIT1002_01302 | -
Lysophospholipase L1 (2-acylglycerophosphoethanolamine, n-C16:1) (periplasm) | H2O + 1-Acyl-sn-glycero-3-phosphoethanolamine hexadec-9-enoyl <-> H+ + Glycerophosphoethanolamine + hexadecenoate | cytosol_0 | 3.1.1.5 | MIT1002_03042 or MIT1002_01302 or MIT1002_00479 | -
Lysophospholipase L2 (2-acylglycerophosphoethanolamine, n-C12:0) | H2O + 2-Acyl-sn-glycero-3-phosphoethanolamine dodecanoyl <-> H+ + Glycerophosphoethanolamine + ddca | cytosol_0 | 3.1.1.5 | MIT1002_00479 or MIT1002_01302 or MIT1002_03042 | -
Lysophospholipase L1 (2-acylglycerophosphoethanolamine, n-C18:1) (periplasm) | H2O + L-2-Lysophosphatidylethanolamine <-> H+ + Glycerophosphoethanolamine + octadecenoate | cytosol_0 | 3.1.1.5 | MIT1002_01302 or MIT1002_00479 or MIT1002_03042 | -
Lysophospholipase L2 (2-acylglycerophosphoethanolamine, n-C16:0) | H2O + 2-Acyl-sn-glycero-3-phosphoethanolamine (n-C16:0) <-> H+ + Palmitate + Glycerophosphoethanolamine | cytosol_0 | 3.1.1.5 | MIT1002_03042 or MIT1002_00479 or MIT1002_01302 | -
palmitate acyl carrier protein ligase | ATP + Palmitate + ACP -> PPi + AMP + 2 H+ + Palmitoyl-ACP | cytosol_0 | 6.2.1.20 | MIT1002_02752 or MIT1002_02267 | -
3-oxoacyl-[acyl-carrier-protein] synthase (n-C18:0) | Malonyl-acyl-carrierprotein- + Palmitoyl-ACP -> CO2 + ACP + 3-Oxooctadecanoyl-[acyl-carrier protein] | cytosol_0 | 2.3.1.41 | MIT1002_02538 | -
stearyl-ACP:[acyl-carrier-protein] transferase | CoA + H+ + Octodecanoyl-ACP <-> strcoa + ACP | cytosol_0 | 2.3.1.3 | MIT1002_01732 | -
stearoyl-1-acylglycerol-3-phosphate O-acyltransferase | H+ + strcoa + 1-octadecanoyl-sn-glycerol 3-phosphate -> CoA + 1,2-dioctadecanoyl-sn-glycerol 3-phosphate | cytosol_0 | 2.3.1.51 | MIT1002_03188 | -
CDP-diacylglycerol synthetase (n-C18:0) | CTP + 1,2-dioctadecanoyl-sn-glycerol 3-phosphate -> PPi + H+ + CDP-1,2-dioctadecanoylglycerol | cytosol_0 | 2.7.7.41 | MIT1002_01009 | -
Phosphatidylserine syntase (n-C18:0) | L-Serine + CDP-1,2-dioctadecanoylglycerol -> CMP + 2 H+ + phosphatidylserine dioctadecanoyl | cytosol_0 | 2.7.8.8 | MIT1002_02668 | -
Phosphatidylserine decarboxylase (n-C18:0) | 2 H+ + phosphatidylserine dioctadecanoyl -> CO2 + phosphatidylethanolamine dioctadecanoyl | cytosol_0 | 4.1.1.65 | MIT1002_00494 | -
Phosphatidylglycerol synthase (n-C18:0) | Glycerol-3-phosphate + CDP-1,2-dioctadecanoylglycerol <-> CMP + Phosphatidylglycerophosphate dioctadecanoyl | cytosol_0 | 2.7.8.5 | MIT1002_02152 | -
phosphatidylglycerol phosphate phosphatase (n-C18:0) | H2O + Phosphatidylglycerophosphate dioctadecanoyl -> Phosphate + H+ + Phosphatidylglycerol dioctadecanoyl | cytosol_0 | 3.1.3.27 | MIT1002_00163 or MIT1002_02694 | -
13-methyl-tetra-decanoyl-ACP:[acyl-carrier-protein] transferase | CoA + 2 H+ + 13-methyl-tetra-decanoyl-ACP <-> fa3coa + ACP | cytosol_0 | 2.3.1.0 | MIT1002_01732 | -
isopentadecanoyl-glycerol-3-phosphate O-acyltransferase | Glycerol-3-phosphate + fa3coa -> CoA + 1-isopentadecanoyl-sn-glycerol 3-phosphate | cytosol_0 | 2.3.1.15 | MIT1002_04039 or MIT1002_00740 | -
isopentadecanoyl-1-acylglycerol-3-phosphate O-acyltransferase | fa3coa + 1-isopentadecanoyl-sn-glycerol 3-phosphate -> CoA + H+ + 1,2-diisopentadecanoyl-sn-glycerol 3-phosphate | cytosol_0 | 2.3.1.51 | MIT1002_03188 | -
isopentadecanoyl-Diacylglycerol kinase | ATP + 1,2-Diisopentadecanoyl-sn-glycerol <-> ADP + 1,2-diisopentadecanoyl-sn-glycerol 3-phosphate | cytosol_0 | 2.7.1.107 | MIT1002_00301 or MIT1002_02121 or MIT1002_01877 | -
isopentadecanoyl-phosphatidate cytidylyltransferase | CTP + 1,2-diisopentadecanoyl-sn-glycerol 3-phosphate -> PPi + H+ + CDP-1,2-diisopentadecanoylglycerol | cytosol_0 | 2.7.7.41 | MIT1002_01009 | -
isopentadecanoyl-CDPdiacylglycerol-serine O-phosphatidyltransferase | L-Serine + CDP-1,2-diisopentadecanoylglycerol -> CMP + 2 H+ + Diisopentadecanoylphosphatidylserine | cytosol_0 | 2.7.8.8 | MIT1002_02668 | -
isopentadecanoyl-phosphatidylserine decarboxylase | 2 H+ + Diisopentadecanoylphosphatidylserine -> CO2 + Diisopentadecanoylphosphatidylethanolamine | cytosol_0 | 4.1.1.65 | MIT1002_00494 | -
acyl-[acyl-carrier-protein] synthetase  (n-C16:1) | ATP + ACP + hexadecenoate -> PPi + AMP + 2 H+ + Hexadecenoyl-ACP | cytosol_0 | 6.2.1.20 | MIT1002_01734 or MIT1002_02064 or MIT1002_02752 or MIT1002_02267 | -
3-oxoacyl-[acyl-carrier-protein] synthase (n-C18:1) | Malonyl-acyl-carrierprotein- + Hexadecenoyl-ACP -> CO2 + ACP + 3-oxo-cis-vacc-11-enoyl-[acyl-carrier protein] | cytosol_0 | 2.3.1.41 | MIT1002_02538 | -
2-methylbutanoyl-CoA:[acyl-carrier-protein] transferase | 2-Methylbutyryl-CoA + ACP <-> CoA + H+ + 2-methylbutyryl-ACP | cytosol_0 | 2.3.1.0 | MIT1002_01732 | -
4-methyl-3-oxo-hexanoyl-ACP:malonyl-[acyl-carrier-protein] C-acyltransferase (decarboxylating) | Malonyl-acyl-carrierprotein- + 2-methylbutyryl-ACP -> CO2 + ACP + 4-methyl-3-oxo-hexanoyl-ACP | cytosol_0 | 2.3.1.0 | MIT1002_01735 or MIT1002_01731 | -
2-methylpropionyl-CoA:[acyl-carrier-protein] transferase | Isobutyryl-CoA + ACP <-> CoA + H+ + isobutyryl-ACP | cytosol_0 | 2.3.1.0 | MIT1002_01732 | -
2-methylpropionyl-ACP:malonyl-[acyl-carrier-protein] C-acyltransferase (decarboxylating) | Malonyl-acyl-carrierprotein- + isobutyryl-ACP -> CO2 + ACP + 4-methyl-3-oxo-pentanoyl-ACP | cytosol_0 | 2.3.1.0 | MIT1002_01731 or MIT1002_01735 | -
acyl-[acyl-carrier-protein] synthetase  (n-C8:0) | ATP + octanoate + ACP -> PPi + AMP + H+ + Octanoyl-ACP | cytosol_0 | 6.2.1.20, 6.2.1.47 | MIT1002_02752 or MIT1002_02267 | -
14-methyl-hexa-decanoyl-ACP:[acyl-carrier-protein] transferase | CoA + 2 H+ + 14-methyl-hexa-decanoyl-ACP <-> fa12coa + ACP | cytosol_0 | 2.3.1.0 | MIT1002_01732 | -
anteisoheptadecanoyl-1-acylglycerol-3-phosphate O-acyltransferase | fa12coa + 1-anteisoheptadecanoyl-sn-glycerol 3-phosphate -> CoA + H+ + 1,2-dianteisoheptadecanoyl-sn-glycerol 3-phosphate | cytosol_0 | 2.3.1.51 | MIT1002_03188 | -